# Histidine metabolism - Campylobacter fetus subsp. fetus 82-40
KEGG pathway cff00340
Organism: Campylobacter fetus subsp. fetus 82-40 (Prokaryotes > Bacteria > Campylobacterota > Campylobacter)
The steps and any description are KEGG's general ones. This genome's genes are matched to them by orthology.
Class: Metabolism > Amino acid metabolism

Histidine biosynthesis, PRPP => histidine (module M00026, complete in this genome):
(1) 5-Phospho-alpha-D-ribose 1-diphosphate <=> 1-(5-Phospho-D-ribosyl)-ATP. 1-(5-Phospho-D-ribosyl)-ATP + Diphosphate <=> ATP + 5-Phospho-alpha-D-ribose 1-diphosphate (R01071, EC 2.4.2.17). Catalysed by ATP phosphoribosyltransferase: hisG (CFF8240_1151).
(2) 1-(5-Phospho-D-ribosyl)-ATP => Phosphoribosyl-AMP. 1-(5-Phospho-D-ribosyl)-ATP + H2O <=> Phosphoribosyl-AMP + Diphosphate (R04035, EC 3.6.1.31). Catalysed by phosphoribosyl-AMP cyclohydrolase / phosphoribosyl-ATP pyrophosphohydrolase: hisIE (CFF8240_0302).
(3) Phosphoribosyl-AMP => 5-(5-Phospho-D-ribosylaminoformimino)-1-(5-phosphoribosyl)-imidazole-4-carboxamide. Phosphoribosyl-AMP + H2O <=> 5-(5-Phospho-D-ribosylaminoformimino)-1-(5-phosphoribosyl)-imidazole-4-carboxamide (R04037, EC 3.5.4.19). Catalysed by phosphoribosyl-AMP cyclohydrolase / phosphoribosyl-ATP pyrophosphohydrolase: hisIE.
(4) 5-(5-Phospho-D-ribosylaminoformimino)-1-(5-phosphoribosyl)-imidazole-4-carboxamide <=> N-(5'-Phospho-D-1'-ribulosylformimino)-5-amino-1-(5''-phospho-D-ribosyl)-4-imidazolecarboxamide (R04640, EC 5.3.1.16). Catalysed by phosphoribosylformimino-5-aminoimidazole carboxamide ribotide isomerase: hisA (CFF8240_1351).
(5) N-(5'-Phospho-D-1'-ribulosylformimino)-5-amino-1-(5''-phospho-D-ribosyl)-4-imidazolecarboxamide => D-erythro-1-(Imidazol-4-yl)glycerol 3-phosphate. N-(5'-Phospho-D-1'-ribulosylformimino)-5-amino-1-(5''-phospho-D-ribosyl)-4-imidazolecarboxamide + L-Glutamine <=> D-erythro-1-(Imidazol-4-yl)glycerol 3-phosphate + 1-(5'-Phosphoribosyl)-5-amino-4-imidazolecarboxamide + L-Glutamate (R04558, EC 4.3.2.10). Catalysed by imidazole glycerol-phosphate synthase subunit HisF: hisF (CFF8240_1814); imidazole glycerol-phosphate synthase subunit HisH: hisH (CFF8240_1352).
(6) D-erythro-1-(Imidazol-4-yl)glycerol 3-phosphate => 3-(Imidazol-4-yl)-2-oxopropyl phosphate. D-erythro-1-(Imidazol-4-yl)glycerol 3-phosphate <=> 3-(Imidazol-4-yl)-2-oxopropyl phosphate + H2O (R03457, EC 4.2.1.19). Catalysed by imidazoleglycerol-phosphate dehydratase: hisB (CFF8240_1189).
(7) 3-(Imidazol-4-yl)-2-oxopropyl phosphate <=> L-Histidinol phosphate. L-Histidinol phosphate + 2-Oxoglutarate <=> 3-(Imidazol-4-yl)-2-oxopropyl phosphate + L-Glutamate (R03243, EC 2.6.1.9). Catalysed by histidinol-phosphate aminotransferase: hisC (CFF8240_0268).
(8) L-Histidinol phosphate => L-Histidinol. L-Histidinol phosphate + H2O <=> L-Histidinol + Orthophosphate (R03013, EC 3.1.3.15). Catalysed by histidinol-phosphatase (PHP family): CFF8240_1053.
(9) L-Histidinol => L-Histidinal. L-Histidinol + NAD+ <=> L-Histidinal + NADH + H+ (R03012, EC 1.1.1.23). Catalysed by histidinol dehydrogenase: hisD (CFF8240_0519).
(10) L-Histidinal => L-Histidine. L-Histidinal + H2O + NAD+ <=> L-Histidine + NADH + H+ (R01163, EC 1.1.1.23). Catalysed by histidinol dehydrogenase: hisD.

Further reactions:
* L-Histidine => Urocanate. L-Histidine <=> Urocanate + Ammonia (R01168, EC 4.3.1.3). Catalysed by histidine ammonia-lyase: CFF8240_0134.

Modules complete in this genome:
* Histidine biosynthesis, PRPP => histidine (M00026)
